AGORA2 Staphylococcus aureus M0450: Glycerophospholipid metabolism (part 1 of 2)
Organism: Staphylococcus aureus M0450
160 reactions and 22 genes.

1. 14-methyl-hexa-decanoyl-ACP[acyl-carrier-protein] transferase (AIHPDCOATA), EC 2.3.1.180
   14-methyl-hexa-decanoyl-ACP + CoA <-> acyl carrier protein + fa12coa,Anteiso-C17:0 CoA Anteisoheptadecanoyl-CoA  (cytosol)
   Genes: U13_RS09980
   MetaNetX MNXR53361

2. 2-methylbutanoyl-CoA[acyl-carrier-protein] transferase (2MBCOATA), EC 2.3.1.180
   2-methylbutanoyl-CoA(4-) + acyl carrier protein <-> 2-methylbutanoyl-ACP,2-methylbutyryl-ACP + CoA  (cytosol)
   Genes: U13_RS09980
   MetaNetX MNXR53357

3. 12-methyl-tetra-decanoyl-ACP[acyl-carrier-protein] transferase (AIPDCOATA), EC 2.3.1.180
   12-methyl-tetra-decanoyl-ACP + CoA <-> acyl carrier protein + fa4coa,Anteiso-C15:0 CoA Anteisopentadecanoyl-CoA  (cytosol)
   Genes: U13_RS09980
   MetaNetX MNXR53360

4. 2-methylpropionyl-CoA[acyl-carrier-protein] transferase (IBCOATA), EC 2.3.1.180
   acyl carrier protein + isobutyryl-CoA(4-) <-> 2-methylpropionyl-ACP,isobutyryl-ACP + CoA  (cytosol)
   Genes: U13_RS09980
   MetaNetX MNXR53359

5. 14-methyl-pentadecanoyl-ACP[acyl-carrier-protein] transferase (IHDCOATA), EC 2.3.1.180
   14-methyl-pentadecanoyl-ACP + CoA <-> acyl carrier protein + fa6coa,Iso-C16:0 CoA Isohexadecanoyl-CoA  (cytosol)
   Genes: U13_RS09980
   MetaNetX MNXR53365

6. 15-methyl-hexa-decanoyl-ACP[acyl-carrier-protein] transferase (IHPDCOATA), EC 2.3.1.180
   15-methyl-hexa-decanoyl-ACP + CoA <-> acyl carrier protein + fa11coa, Iso-C17:0 CoA Isoheptadecanoyl-CoA  (cytosol)
   Genes: U13_RS09980
   MetaNetX MNXR53363

7. 13-methyl-tetra-decanoyl-ACP[acyl-carrier-protein] transferase (IPDCOATA), EC 2.3.1.180
   13-methyl-tetra-decanoyl-ACP + CoA <-> acyl carrier protein + fa3coa,Iso-C15:0 CoA Isopentadecanoyl-CoA  (cytosol)
   Genes: U13_RS09980
   MetaNetX MNXR53362

8. 12-methyl-tridecanoyl-ACP[acyl-carrier-protein] transferase (ITDCOATA), EC 2.3.1.180
   12-methyl-tridecanoyl-ACP + CoA <-> acyl carrier protein + fa1coa,Iso-C14:0 CoA Isotetradecanoyl-CoA  (cytosol)
   Genes: U13_RS09980
   MetaNetX MNXR53364

9. 3-methylbutanoyl-CoA[acyl-carrier-protein] transferase (IVCOATA), EC 2.3.1.180
   acyl carrier protein + Isovaleryl-CoA <-> 3-methylbutanoyl-ACP,isovaleryl-ACP + CoA  (cytosol)
   Genes: U13_RS09980
   MetaNetX MNXR53358

10. hexadecanoyl-ACP[acyl-carrier-protein] transferase (PMTCOATA), EC 2.3.1.180
   CoA + Palmitoyl-ACP (n-C16:0ACP) <-> acyl carrier protein + Palmitoyl-CoA (n-C16:0CoA)  (cytosol)
   Genes: U13_RS09980
   MetaNetX MNXR78083

11. stearyl-ACP[acyl-carrier-protein] transferase (STCOATA), EC 2.3.1.180
   CoA + Octadecanoyl-ACP (n-C18:0ACP) <-> acyl carrier protein + Stearoyl-CoA (n-C18:0CoA)  (cytosol)
   Genes: U13_RS09980
   MetaNetX MNXR53368

12. tetradecanoyl-ACP[acyl-carrier-protein] transferase (TDCOATA), EC 2.3.1.180
   CoA + Myristoyl-ACP (n-C14:0ACP) <-> acyl carrier protein + Tetradecanoyl-CoA (n-C14:0CoA)  (cytosol)
   Genes: U13_RS09980
   MetaNetX MNXR53366

13. myristoyl-1-acylglycerol-3-phosphate O-acyltransferase (ACOAAGPAT140), EC 2.3.1.51
   1-tetradecanoyl-sn-glycerol 3-phosphate + Tetradecanoyl-CoA (n-C14:0CoA) -> CoA + 1,2-ditetradecanoyl-sn-glycerol 3-phosphate  (cytosol)
   Genes: U13_RS12395
   MetaNetX MNXR94333

14. CDP-diacylglycerol synthetase (n-C14:0) (DASYN140), EC 2.7.7.41
   CTP + H+ + 1,2-ditetradecanoyl-sn-glycerol 3-phosphate -> CDP-1,2-ditetradecanoylglycerol + Diphosphate  (cytosol)
   Genes: U13_RS10140
   MetaNetX MNXR82152

15. Phosphatidylglycerol synthase (n-C14:0) (PGSA140), EC 2.7.8.5
   CDP-1,2-ditetradecanoylglycerol + Glycerol 3-phosphate -> CMP + H+ + Phosphatidylglycerophosphate (ditetradecanoyl, n-C14:0)  (cytosol)
   Genes: U13_RS10250
   MetaNetX MNXR69693

16. stearoyl-1-acylglycerol-3-phosphate O-acyltransferase (ACOAAGPAT180), EC 2.3.1.51
   1-octadecanoyl-sn-glycerol 3-phosphate + Stearoyl-CoA (n-C18:0CoA) -> CoA + 1,2-dioctadecanoyl-sn-glycerol 3-phosphate  (cytosol)
   Genes: U13_RS12395
   MetaNetX MNXR94334

17. CDP-diacylglycerol synthetase (n-C18:0) (DASYN180), EC 2.7.7.41
   CTP + H+ + 1,2-dioctadecanoyl-sn-glycerol 3-phosphate -> CDP-1,2-dioctadecanoylglycerol + Diphosphate  (cytosol)
   Genes: U13_RS10140
   MetaNetX MNXR82154

18. Phosphatidylglycerol synthase (n-C18:0) (PGSA180), EC 2.7.8.5
   CDP-1,2-dioctadecanoylglycerol + Glycerol 3-phosphate -> CMP + H+ + Phosphatidylglycerophosphate (dioctadecanoyl, n-C18:0)  (cytosol)
   Genes: U13_RS10250
   MetaNetX MNXR69698

19. phosphatidylglycerol phosphate phosphatase (n-C18:0) (PGPP180), EC 3.1.3.27
   H2O + Phosphatidylglycerophosphate (dioctadecanoyl, n-C18:0) -> Phosphatidylglycerol (dioctadecanoyl, n-C18:0) + phosphate  (cytosol)
   MetaNetX MNXR69686

20. stearoyl-cardiolipin synthase (CLPNS180), EC 2.7.8.-
   2 Phosphatidylglycerol (dioctadecanoyl, n-C18:0) <-> cardiolipin (tetraoctadecanoyl, n-C18:0) + Glycerol  (cytosol)
   Genes: U13_RS14230 or U13_RS10430
   MetaNetX MNXR80555

21. myristoyl-cardiolipin synthase (CLPNS140), EC 2.7.8.-
   2 Phosphatidylglycerol (ditetradecanoyl, n-C14:0) <-> cardiolipin (tetratetradecanoyl, n-C14:0) + Glycerol  (cytosol)
   Genes: U13_RS10430 or U13_RS14230
   MetaNetX MNXR94338

22. palmitoyl-cardiolipin synthase (CLPNS160), EC 2.7.8.-
   2 Phosphatidylglycerol (dihexadecanoyl, n-C16:0) <-> cardiolipin (tetrahexadecanoyl, n-C16:0) + Glycerol  (cytosol)
   Genes: U13_RS14230 or U13_RS10430
   MetaNetX MNXR80553

23. anteisopentadecanoyl-cardiolipin synthase (CLPNSAI15), EC 2.7.8.-
   2 Phosphatidylglycerol (12-methyl-tetradecanoyl, anteiso-C15) <-> cardiolipin (12-methyl-tetradecanoyl, anteiso-C15) + Glycerol  (cytosol)
   Genes: U13_RS10430 or U13_RS14230
   MetaNetX MNXR80560

24. anteisoheptadecanoyl-cardiolipin synthase (CLPNSAI17), EC 2.7.8.-
   2 Phosphatidylglycerol (14-methyl-hexadecanoyl, anteiso-C17) <-> cardiolipin (14-methyl-hexadecanoyl, anteiso-C17) + Glycerol  (cytosol)
   Genes: U13_RS14230 or U13_RS10430
   MetaNetX MNXR80557

25. isotetradecanoyl-cardiolipin synthase (CLPNSI14), EC 2.7.8.-
   2 Phosphatidylglycerol (12-methyltridecanoyl, iso-C14) <-> cardiolipin (12-methyl-tridecanoyl, iso-C14) + Glycerol  (cytosol)
   Genes: U13_RS14230 or U13_RS10430
   MetaNetX MNXR80558

26. isopentadecanoyl-cardiolipin synthase (CLPNSI15), EC 2.7.8.-
   2 Phosphatidylglycerol (13-methyltetradecanoyl, iso-C15) <-> cardiolipin (13-methyl-tetradecanoyl, iso-C15) + Glycerol  (cytosol)
   Genes: U13_RS10430 or U13_RS14230
   MetaNetX MNXR80559

27. isohexadecanoyl-cardiolipin synthase (CLPNSI16), EC 2.7.8.-
   2 Phosphatidylglycerol (14-methylpentadecanoyl, iso-C16) <-> cardiolipin (14-methyl-pentadecanoyl, iso-C16) + Glycerol  (cytosol)
   Genes: U13_RS10430 or U13_RS14230
   MetaNetX MNXR80561

28. isoheptadecanoyl-cardiolipin synthase (CLPNSI17), EC 2.7.8.-
   2 Phosphatidylglycerol (15-methyl-hexadecanoyl, iso-C17) <-> cardiolipin (15-methyl-hexadecanoyl, iso-C17) + Glycerol  (cytosol)
   Genes: U13_RS10430 or U13_RS14230
   MetaNetX MNXR80556

29. Glycerol Kinase (GLYK), EC 2.7.1.30
   ATP + Glycerol -> ADP + Glycerol 3-phosphate + H+  (cytosol)
   Genes: U13_RS10330
   Rhea 21647; KEGG R00847; MetaNetX MNXR100348

30. glycerol-3-phosphate acyltransferase (C12:0) (G3PAT120), EC 2.3.1.15
   Dodecanoyl-ACP (n-C12:0ACP) + Glycerol 3-phosphate -> 1-acyl-sn-glycerol 3-phosphate(2-) + acyl carrier protein  (cytosol)
   Genes: U13_RS09975 and U13_RS10600
   MetaNetX MNXR55513

31. 1-tetradecanoyl-sn-glycerol 3-phosphate O-acyltransferase (n-C12:0) (AGPAT120), EC 2.3.1.51
   1-acyl-sn-glycerol 3-phosphate(2-) + Dodecanoyl-ACP (n-C12:0ACP) -> acyl carrier protein + 1,2-didodecanoyl-sn-glycerol 3-phosphate  (cytosol)
   Genes: U13_RS12395
   MetaNetX MNXR68311

32. CDP-diacylglycerol synthetase (n-C12:0) (DASYN120), EC 2.7.7.41
   CTP + H+ + 1,2-didodecanoyl-sn-glycerol 3-phosphate -> CDP-1,2-didodecanoylglycerol + Diphosphate  (cytosol)
   Genes: U13_RS10140
   MetaNetX MNXR68647

33. Phosphatidylglycerol synthase (n-C12:0) (PGSA120), EC 2.7.8.5
   CDP-1,2-didodecanoylglycerol + Glycerol 3-phosphate -> CMP + H+ + Phosphatidylglycerophosphate (didodecanoyl, n-C12:0)  (cytosol)
   Genes: U13_RS10250
   MetaNetX MNXR69692

34. Lysophospholipase L1 (2-acylglycerophosphotidate, n-C12:0) (LPLIPAL1A120), EC 3.1.1.5
   1-acyl-sn-glycerol 3-phosphate(2-) + H2O -> laurate + Glycerol 3-phosphate + H+  (cytosol)
   Genes: U13_RS12575 or U13_RS10340
   MetaNetX MNXR3269

35. glycerol-3-phosphate acyltransferase (C14:0) (G3PAT140), EC 2.3.1.15
   Glycerol 3-phosphate + Myristoyl-ACP (n-C14:0ACP) -> 1-tetradecanoyl-sn-glycerol 3-phosphate + acyl carrier protein  (cytosol)
   Genes: U13_RS10600 and U13_RS09975
   MetaNetX MNXR69065

36. 1-tetradecanoyl-sn-glycerol 3-phosphate O-acyltransferase (n-C14:0) (AGPAT140), EC 2.3.1.51
   1-tetradecanoyl-sn-glycerol 3-phosphate + Myristoyl-ACP (n-C14:0ACP) -> acyl carrier protein + 1,2-ditetradecanoyl-sn-glycerol 3-phosphate  (cytosol)
   Genes: U13_RS12395
   MetaNetX MNXR81582

37. Lysophospholipase L1 (2-acylglycerophosphotidate, n-C14:0) (LPLIPAL1A140), EC 3.1.1.5
   1-tetradecanoyl-sn-glycerol 3-phosphate + H2O -> Glycerol 3-phosphate + H+ + tetradecanoate (n-C14:0)  (cytosol)
   Genes: U13_RS10340 or U13_RS12575
   MetaNetX MNXR3270

38. glycerol-3-phosphate acyltransferase (C14:1) (G3PAT141), EC 2.3.1.15
   Glycerol 3-phosphate + cis-tetradec-7-enoyl-[acyl-carrier protein] (n-C14:1) -> 1-tetradec-7-enoyl-sn-glycerol 3-phosphate + acyl carrier protein  (cytosol)
   Genes: U13_RS09975 and U13_RS10600
   MetaNetX MNXR69066

39. 1-tetradec-7-enoyl-sn-glycerol 3-phosphate O-acyltransferase (n-C14:1) (AGPAT141), EC 2.3.1.51
   1-tetradec-7-enoyl-sn-glycerol 3-phosphate + cis-tetradec-7-enoyl-[acyl-carrier protein] (n-C14:1) -> acyl carrier protein + 1,2-ditetradec-7-enoyl-sn-glycerol 3-phosphate  (cytosol)
   Genes: U13_RS12395
   MetaNetX MNXR68313

40. CDP-diacylglycerol synthetase (n-C14:1) (DASYN141), EC 2.7.7.41
   CTP + H+ + 1,2-ditetradec-7-enoyl-sn-glycerol 3-phosphate -> CDP-1,2-ditetradec-7-enoylglycerol + Diphosphate  (cytosol)
   Genes: U13_RS10140
   MetaNetX MNXR68649

41. Phosphatidylglycerol synthase (n-C14:1) (PGSA141), EC 2.7.8.5
   CDP-1,2-ditetradec-7-enoylglycerol + Glycerol 3-phosphate -> CMP + H+ + Phosphatidylglycerophosphate (ditetradec-7-enoyl, n-C14:1)  (cytosol)
   Genes: U13_RS10250
   MetaNetX MNXR69694

42. Lysophospholipase L1 (2-acylglycerophosphotidate, n-C14:1) (LPLIPAL1A141), EC 3.1.1.5
   1-tetradec-7-enoyl-sn-glycerol 3-phosphate + H2O -> Glycerol 3-phosphate + H+ + tetradecenoate (n-C14:1)  (cytosol)
   Genes: U13_RS12575 or U13_RS10340
   MetaNetX MNXR69333

43. glycerol-3-phosphate acyltransferase (C16:0) (G3PAT160), EC 2.3.1.15
   Glycerol 3-phosphate + Palmitoyl-ACP (n-C16:0ACP) -> 1-hexadecanoyl-sn-glycerol 3-phosphate + acyl carrier protein  (cytosol)
   Genes: U13_RS09975 and U13_RS10600
   MetaNetX MNXR69067

44. palmitoyl-1-acylglycerol-3-phosphate O-acyltransferase (ACOAAGPAT160), EC 2.3.1.51
   1-hexadecanoyl-sn-glycerol 3-phosphate + Palmitoyl-CoA (n-C16:0CoA) -> CoA + 1,2-dihexadecanoyl-sn-glycerol 3-phosphate  (cytosol)
   Genes: U13_RS12395
   MetaNetX MNXR94332

45. CDP-diacylglycerol synthetase (n-C16:0) (DASYN160), EC 2.7.7.41
   CTP + H+ + 1,2-dihexadecanoyl-sn-glycerol 3-phosphate -> CDP-1,2-dihexadecanoylglycerol + Diphosphate  (cytosol)
   Genes: U13_RS10140
   MetaNetX MNXR82153

46. Phosphatidylglycerol synthase (n-C16:0) (PGSA160), EC 2.7.8.5
   CDP-1,2-dihexadecanoylglycerol + Glycerol 3-phosphate -> CMP + H+ + Phosphatidylglycerophosphate (dihexadecanoyl, n-C16:0)  (cytosol)
   Genes: U13_RS10250
   MetaNetX MNXR69695

47. 1-hexadecanoyl-sn-glycerol 3-phosphate O-acyltransferase (n-C16:0) (AGPAT160), EC 2.3.1.51
   1-hexadecanoyl-sn-glycerol 3-phosphate + Palmitoyl-ACP (n-C16:0ACP) -> acyl carrier protein + 1,2-dihexadecanoyl-sn-glycerol 3-phosphate  (cytosol)
   Genes: U13_RS12395
   MetaNetX MNXR81583

48. Lysophospholipase L1 (2-acylglycerophosphotidate, n-C16:0) (LPLIPAL1A160), EC 3.1.1.5
   1-hexadecanoyl-sn-glycerol 3-phosphate + H2O -> Glycerol 3-phosphate + H+ + Hexadecanoate (n-C16:0)  (cytosol)
   Genes: U13_RS12575 or U13_RS10340
   MetaNetX MNXR69334

49. glycerol-3-phosphate acyltransferase (C16:1) (G3PAT161), EC 2.3.1.15
   Glycerol 3-phosphate + cis-hexadec-9-enoyl-[acyl-carrier protein] (n-C16:1) -> 1-hexadec-9-enoyl-sn-glycerol 3-phosphate + acyl carrier protein  (cytosol)
   Genes: U13_RS10600 and U13_RS09975
   MetaNetX MNXR82925

50. 1-hexadec-7-enoyl-sn-glycerol 3-phosphate O-acyltransferase (n-C16:1) (AGPAT161), EC 2.3.1.51
   1-hexadec-9-enoyl-sn-glycerol 3-phosphate + cis-hexadec-9-enoyl-[acyl-carrier protein] (n-C16:1) -> acyl carrier protein + 1,2-dihexadec-9-enoyl-sn-glycerol 3-phosphate  (cytosol)
   Genes: U13_RS12395
   MetaNetX MNXR81585

51. CDP-diacylglycerol synthetase (n-C16:1) (DASYN161), EC 2.7.7.41
   CTP + H+ + 1,2-dihexadec-9-enoyl-sn-glycerol 3-phosphate -> CDP-1,2-dihexadec-9-enoylglycerol + Diphosphate  (cytosol)
   Genes: U13_RS10140
   MetaNetX MNXR68652

52. Phosphatidylglycerol synthase (n-C16:1) (PGSA161), EC 2.7.8.5
   CDP-1,2-dihexadec-9-enoylglycerol + Glycerol 3-phosphate -> CMP + H+ + Phosphatidylglycerophosphate (dihexadec-9-enoyl, n-C16:1)  (cytosol)
   Genes: U13_RS10250
   MetaNetX MNXR69697

53. Lysophospholipase L1 (2-acylglycerophosphotidate, n-C16:1) (LPLIPAL1A161), EC 3.1.1.5
   1-hexadec-9-enoyl-sn-glycerol 3-phosphate + H2O -> Glycerol 3-phosphate + H+ + Hexadecenoate (n-C16:1)  (cytosol)
   Genes: U13_RS10340 or U13_RS12575
   MetaNetX MNXR80380

54. glycerol-3-phosphate acyltransferase (C18:0) (G3PAT180), EC 2.3.1.15
   Glycerol 3-phosphate + Octadecanoyl-ACP (n-C18:0ACP) -> 1-octadecanoyl-sn-glycerol 3-phosphate + acyl carrier protein  (cytosol)
   Genes: U13_RS10600 and U13_RS09975
   MetaNetX MNXR82926

55. 1-octadecanoyl-sn-glycerol 3-phosphate O-acyltransferase (n-C18:0) (AGPAT180), EC 2.3.1.51
   1-octadecanoyl-sn-glycerol 3-phosphate + Octadecanoyl-ACP (n-C18:0ACP) -> acyl carrier protein + 1,2-dioctadecanoyl-sn-glycerol 3-phosphate  (cytosol)
   Genes: U13_RS12395
   MetaNetX MNXR81586

56. Phosphatidate phosphatase (n-C18:0) (PAPA180), EC 3.1.3.4
   H2O + 1,2-dioctadecanoyl-sn-glycerol 3-phosphate -> 1,2-Diacyl-sn-glycerol (dioctadecanoyl, n-C18:0) + phosphate  (cytosol)
   MetaNetX MNXR94236

57. diacylglycerol kinase (n-C18:0) (DAGK180), EC 2.7.1.107
   1,2-Diacyl-sn-glycerol (dioctadecanoyl, n-C18:0) + ATP -> ADP + H+ + 1,2-dioctadecanoyl-sn-glycerol 3-phosphate  (cytosol)
   Genes: U13_RS11635
   MetaNetX MNXR94183

58. Lysophospholipase L1 (2-acylglycerophosphotidate, n-C18:0) (LPLIPAL1A180), EC 3.1.1.5
   1-octadecanoyl-sn-glycerol 3-phosphate + H2O -> Glycerol 3-phosphate + H+ + octadecanoate (n-C18:0)  (cytosol)
   Genes: U13_RS12575 or U13_RS10340
   MetaNetX MNXR69336

59. glycerol-3-phosphate acyltransferase (C18:1) (G3PAT181), EC 2.3.1.15
   Glycerol 3-phosphate + cis-octadec-11-enoyl-[acyl-carrier protein] (n-C18:1) -> 1-octadec-11-enoyl-sn-glycerol 3-phosphate + acyl carrier protein  (cytosol)
   Genes: U13_RS10600 and U13_RS09975
   MetaNetX MNXR82928

60. 1-octadec-7-enoyl-sn-glycerol 3-phosphate O-acyltransferase (n-C18:1) (AGPAT181), EC 2.3.1.51
   1-octadec-11-enoyl-sn-glycerol 3-phosphate + cis-octadec-11-enoyl-[acyl-carrier protein] (n-C18:1) -> acyl carrier protein + 1,2-dioctadec-11-enoyl-sn-glycerol 3-phosphate  (cytosol)
   Genes: U13_RS12395
   MetaNetX MNXR81588

61. CDP-diacylglycerol synthetase (n-C18:1) (DASYN181), EC 2.7.7.41
   CTP + H+ + 1,2-dioctadec-11-enoyl-sn-glycerol 3-phosphate -> CDP-1,2-dioctadec-11-enoylglycerol + Diphosphate  (cytosol)
   Genes: U13_RS10140
   MetaNetX MNXR68654

62. Phosphatidylglycerol synthase (n-C18:1) (PGSA181), EC 2.7.8.5
   CDP-1,2-dioctadec-11-enoylglycerol + Glycerol 3-phosphate -> CMP + H+ + Phosphatidylglycerophosphate (dioctadec-11-enoyl, n-C18:1)  (cytosol)
   Genes: U13_RS10250
   MetaNetX MNXR69699

63. Lysophospholipase L1 (2-acylglycerophosphotidate, n-C18:1) (LPLIPAL1A181), EC 3.1.1.5
   1-octadec-11-enoyl-sn-glycerol 3-phosphate + H2O -> Glycerol 3-phosphate + H+ + octadecenoate (n-C18:1)  (cytosol)
   Genes: U13_RS10340 or U13_RS12575
   MetaNetX MNXR69337

64. anteisopentadecanoyl-glycerol-3-phosphate O-acyltransferase (G3PATAI15), EC 2.3.1.15
   fa4coa,Anteiso-C15:0 CoA Anteisopentadecanoyl-CoA + Glycerol 3-phosphate + H+ -> 1-anteisopentadecanoyl-sn-glycerol 3-phosphate (12-methyl-tetradecanoyl, anteiso-C15) + CoA  (cytosol)
   Genes: U13_RS10600 and U13_RS09975
   MetaNetX MNXR28666

65. anteisopentadecanoyl-1-acylglycerol-3-phosphate O-acyltransferase (ACOAAGPATAI15), EC 2.3.1.51
   1-anteisopentadecanoyl-sn-glycerol 3-phosphate (12-methyl-tetradecanoyl, anteiso-C15) + fa4coa,Anteiso-C15:0 CoA Anteisopentadecanoyl-CoA -> CoA + H+ + 1,2-dianteisopentadecanoyl-sn-glycerol 3-phosphate (12-methyl-tetradecanoyl, anteiso-C15)  (cytosol)
   Genes: U13_RS12395
   MetaNetX MNXR28675

66. anteisopentadecanoyl-phosphatidate cytidylyltransferase (DASYNAI15), EC 2.7.7.41
   CTP + H+ + 1,2-dianteisopentadecanoyl-sn-glycerol 3-phosphate (12-methyl-tetradecanoyl, anteiso-C15) -> CDP-1,2-dianteisopentadecanoylglycerol (12-methyl-tetradecanoyl, anteiso-C15) + Diphosphate  (cytosol)
   Genes: U13_RS10140
   MetaNetX MNXR80505

67. anteisopentadecanoyl-CDPdiacylglycerolsn-glycerol-3-phosphate 3-phosphatidyltransferase (PGSAAI15), EC 2.7.8.5
   CDP-1,2-dianteisopentadecanoylglycerol (12-methyl-tetradecanoyl, anteiso-C15) + Glycerol 3-phosphate -> CMP + H+ + Phosphatidylglycerophosphate (12-methyl-tetradecanoyl, anteiso-C15)  (cytosol)
   Genes: U13_RS10250
   MetaNetX MNXR28720

68. anteisoheptadecanoyl-glycerol-3-phosphate O-acyltransferase (G3PATAI17), EC 2.3.1.15
   fa12coa,Anteiso-C17:0 CoA Anteisoheptadecanoyl-CoA + Glycerol 3-phosphate -> 1-anteisoheptadecanoyl-sn-glycerol 3-phosphate (14-methyl-hexadecanoyl, anteiso-C17) + CoA  (cytosol)
   Genes: U13_RS09975 and U13_RS10600
   MetaNetX MNXR28663

69. anteisoheptadecanoyl-1-acylglycerol-3-phosphate O-acyltransferase (ACOAAGPATAI17), EC 2.3.1.51
   1-anteisoheptadecanoyl-sn-glycerol 3-phosphate (14-methyl-hexadecanoyl, anteiso-C17) + fa12coa,Anteiso-C17:0 CoA Anteisoheptadecanoyl-CoA -> CoA + 1,2-dianteisoheptadecanoyl-sn-glycerol 3-phosphate (14-methyl-hexadecanoyl, anteiso-C17)  (cytosol)
   Genes: U13_RS12395
   MetaNetX MNXR28671

70. anteisoheptadecanoyl-phosphatidate cytidylyltransferase (DASYNAI17), EC 2.7.7.41
   CTP + H+ + 1,2-dianteisoheptadecanoyl-sn-glycerol 3-phosphate (14-methyl-hexadecanoyl, anteiso-C17) -> CDP-1,2-dianteisoheptadecanoylglycerol (14-methyl-hexadecanoyl, anteiso-C17) + Diphosphate  (cytosol)
   Genes: U13_RS10140
   MetaNetX MNXR80502

71. anteisoheptadecanoyl-CDPdiacylglycerolsn-glycerol-3-phosphate 3-phosphatidyltransferase (PGSAAI17), EC 2.7.8.5
   CDP-1,2-dianteisoheptadecanoylglycerol (14-methyl-hexadecanoyl, anteiso-C17) + Glycerol 3-phosphate -> CMP + H+ + Phosphatidylglycerophosphate (14-methyl-hexadecanoyl, anteiso-C17)  (cytosol)
   Genes: U13_RS10250
   MetaNetX MNXR28717

72. anteisoheptadecanoyl-Phosphatidylglycerophosphate phosphohydrolase (PGPPAI17), EC 3.1.3.27
   H2O + Phosphatidylglycerophosphate (14-methyl-hexadecanoyl, anteiso-C17) -> Phosphatidylglycerol (14-methyl-hexadecanoyl, anteiso-C17) + phosphate  (cytosol)
   MetaNetX MNXR28723

73. anteisoheptadecanoyl-CDPdiacylglycerol-serine O-phosphatidyltransferase (PSSAAI17), EC 2.7.8.8
   CDP-1,2-dianteisoheptadecanoylglycerol (14-methyl-hexadecanoyl, anteiso-C17) + L-serine -> CMP + H+ + Phosphatidylserine (14-methyl-hexadecanoyl, anteiso-C17)  (cytosol)
   MetaNetX MNXR28684

74. anteisoheptadecanoyl-phosphatidylserine decarboxylase (PSDAI17), EC 4.1.1.65
   H+ + Phosphatidylserine (14-methyl-hexadecanoyl, anteiso-C17) -> CO2 + Phosphatidylethanolamine (14-methyl-hexadecanoyl, anteiso-C17)  (cytosol)
   MetaNetX MNXR28690

75. anteisoheptadecanoyl-phosphatidic acid phosphatase (PAAI17P), EC 3.1.3.4
   H2O + 1,2-dianteisoheptadecanoyl-sn-glycerol 3-phosphate (14-methyl-hexadecanoyl, anteiso-C17) -> 1,2-Dianteisoheptadecanoyl-sn-glycerol + phosphate  (cytosol)
   MetaNetX MNXR28696

76. anteisoheptadecanoyl-UDP-glucosyltransferase (monoglucosyl) (AIHDUDPMG)
   1,2-Dianteisoheptadecanoyl-sn-glycerol + UDPglucose <-> H+ + Monoglucosyl-1,2 dianteisoheptadecanoylglycerol + UDP  (cytosol)
   Genes: U13_RS08570
   MetaNetX MNXR80529

77. anteisoheptadecanoyl-UDP-glucosyltransferase (diglucosyl) (AIHDUPDG)
   Monoglucosyl-1,2 dianteisoheptadecanoylglycerol + UDPglucose <-> Diglucosyl-1,2 dianteisoheptadecanoylglycerol + H+ + UDP  (cytosol)
   Genes: U13_RS08570
   MetaNetX MNXR80520

78. anteisoheptadecanoyl-Diacylglycerol kinase (IAHDGK), EC 2.7.1.107
   1,2-Dianteisoheptadecanoyl-sn-glycerol + ATP -> ADP + H+ + 1,2-dianteisoheptadecanoyl-sn-glycerol 3-phosphate (14-methyl-hexadecanoyl, anteiso-C17)  (cytosol)
   Genes: U13_RS11635
   MetaNetX MNXR28711

79. isotetradecanoyl-glycerol-3-phosphate O-acyltransferase (G3PATI14), EC 2.3.1.15
   Glycerol 3-phosphate + H+ + fa1coa,Iso-C14:0 CoA Isotetradecanoyl-CoA -> 1-isotetradecanoyl-sn-glycerol 3-phosphate (12-methyl-tridecanoyl, iso-C14) + CoA  (cytosol)
   Genes: U13_RS09975 and U13_RS10600
   MetaNetX MNXR28664

80. isotetradecanoyl-1-acylglycerol-3-phosphate O-acyltransferase (ACOAAGPATI14), EC 2.3.1.51
   1-isotetradecanoyl-sn-glycerol 3-phosphate (12-methyl-tridecanoyl, iso-C14) + fa1coa,Iso-C14:0 CoA Isotetradecanoyl-CoA -> CoA + H+ + 1,2-diisotetradecanoyl-sn-glycerol 3-phosphate (12-methyl-tridecanoyl, iso-C14)  (cytosol)
   Genes: U13_RS12395
   MetaNetX MNXR28673

81. isotetradecanoyl-phosphatidate cytidylyltransferase (DASYNI14), EC 2.7.7.41
   CTP + H+ + 1,2-diisotetradecanoyl-sn-glycerol 3-phosphate (12-methyl-tridecanoyl, iso-C14) -> CDP-1,2-diisotetradecanoylglycerol (12-methyl-tridecanoyl, iso-C14) + Diphosphate  (cytosol)
   Genes: U13_RS10140
   MetaNetX MNXR80503